Pathway: Metabolic pathways - Thermosediminibacter oceani (part 1 of 5)
KEGG pathway toc01100
Organism: Thermosediminibacter oceani (Prokaryotes > Bacteria > Clostridia > Thermosediminibacter)
Genes are placed on KEGG's reference pathway by orthology. The organism may not use every step.
Class: Pathway map

## Fatty acid biosynthesis, elongation (module M00083, complete in this genome)
1) Acetyl-[acyl-carrier protein] + Malonyl-[acyl-carrier protein] <=> Acetoacetyl-[acp]. Acetyl-[acyl-carrier protein] + Malonyl-[acyl-carrier protein] <=> Acetoacetyl-[acp] + CO2 + Acyl-carrier protein (R04355, EC 2.3.1.179). Catalysed by 3-oxoacyl-[acyl-carrier-protein] synthase II: Toce_1059.
2) Acetoacetyl-[acp] <=> (3R)-3-Hydroxybutanoyl-[acyl-carrier protein]. (3R)-3-Hydroxybutanoyl-[acyl-carrier protein] + NADP+ <=> Acetoacetyl-[acp] + NADPH + H+ (R04533, EC 1.1.1.100). Catalysed by 3-oxoacyl-[acyl-carrier protein] reductase: Toce_1057.
3) (3R)-3-Hydroxybutanoyl-[acyl-carrier protein] <=> But-2-enoyl-[acyl-carrier protein]. (3R)-3-Hydroxybutanoyl-[acyl-carrier protein] <=> But-2-enoyl-[acyl-carrier protein] + H2O (R04428, EC 4.2.1.59). Catalysed by 3-hydroxyacyl-[acyl-carrier-protein] dehydratase: Toce_2008.
4) But-2-enoyl-[acyl-carrier protein] <=> Butyryl-[acp]. Butyryl-[acp] + NAD+ <=> But-2-enoyl-[acyl-carrier protein] + NADH + H+ (R04429, EC 1.3.1.9). Catalysed by enoyl-[acyl-carrier protein] reductase II: Toce_1055.
5) Butyryl-[acp] + Malonyl-[acyl-carrier protein] <=> 3-Oxohexanoyl-[acp]. Butyryl-[acp] + Malonyl-[acyl-carrier protein] <=> 3-Oxohexanoyl-[acp] + CO2 + Acyl-carrier protein (R04952, EC 2.3.1.179). Catalysed by 3-oxoacyl-[acyl-carrier-protein] synthase II: Toce_1059.
6) 3-Oxohexanoyl-[acp] <=> (3R)-3-Hydroxyhexanoyl-[acyl-carrier protein]. (3R)-3-Hydroxyhexanoyl-[acyl-carrier protein] + NADP+ <=> 3-Oxohexanoyl-[acp] + NADPH + H+ (R04953, EC 1.1.1.100). Catalysed by 3-oxoacyl-[acyl-carrier protein] reductase: Toce_1057.
7) (3R)-3-Hydroxyhexanoyl-[acyl-carrier protein] <=> trans-Hex-2-enoyl-[acp]. (3R)-3-Hydroxyhexanoyl-[acyl-carrier protein] <=> trans-Hex-2-enoyl-[acp] + H2O (R04954, EC 4.2.1.59). Catalysed by 3-hydroxyacyl-[acyl-carrier-protein] dehydratase: Toce_2008.
8) trans-Hex-2-enoyl-[acp] <=> Hexanoyl-[acp]. Hexanoyl-[acp] + NAD+ <=> trans-Hex-2-enoyl-[acp] + NADH + H+ (R04955, EC 1.3.1.9). Catalysed by enoyl-[acyl-carrier protein] reductase II: Toce_1055.
9) Hexanoyl-[acp] + Malonyl-[acyl-carrier protein] <=> 3-Oxooctanoyl-[acp]. Hexanoyl-[acp] + Malonyl-[acyl-carrier protein] <=> 3-Oxooctanoyl-[acp] + CO2 + Acyl-carrier protein (R04957, EC 2.3.1.179). Catalysed by 3-oxoacyl-[acyl-carrier-protein] synthase II: Toce_1059.
10) 3-Oxooctanoyl-[acp] <=> (3R)-3-Hydroxyoctanoyl-[acyl-carrier protein]. (3R)-3-Hydroxyoctanoyl-[acyl-carrier protein] + NADP+ <=> 3-Oxooctanoyl-[acp] + NADPH + H+ (R04536, EC 1.1.1.100). Catalysed by 3-oxoacyl-[acyl-carrier protein] reductase: Toce_1057.
11) (3R)-3-Hydroxyoctanoyl-[acyl-carrier protein] <=> trans-Oct-2-enoyl-[acp]. (3R)-3-Hydroxyoctanoyl-[acyl-carrier protein] <=> trans-Oct-2-enoyl-[acp] + H2O (R04537, EC 4.2.1.59). Catalysed by 3-hydroxyacyl-[acyl-carrier-protein] dehydratase: Toce_2008.
12) trans-Oct-2-enoyl-[acp] <=> Octanoyl-[acp]. Octanoyl-[acp] + NAD+ <=> trans-Oct-2-enoyl-[acp] + NADH + H+ (R04958, EC 1.3.1.9). Catalysed by enoyl-[acyl-carrier protein] reductase II: Toce_1055.
13) Octanoyl-[acp] + Malonyl-[acyl-carrier protein] <=> 3-Oxodecanoyl-[acp]. Octanoyl-[acp] + Malonyl-[acyl-carrier protein] <=> 3-Oxodecanoyl-[acp] + CO2 + Acyl-carrier protein (R04960, EC 2.3.1.179). Catalysed by 3-oxoacyl-[acyl-carrier-protein] synthase II: Toce_1059.
14) 3-Oxodecanoyl-[acp] <=> (3R)-3-Hydroxydecanoyl-[acyl-carrier protein]. (3R)-3-Hydroxydecanoyl-[acyl-carrier protein] + NADP+ <=> 3-Oxodecanoyl-[acp] + NADPH (R04534, EC 1.1.1.100). Catalysed by 3-oxoacyl-[acyl-carrier protein] reductase: Toce_1057.
15) (3R)-3-Hydroxydecanoyl-[acyl-carrier protein] <=> trans-Dec-2-enoyl-[acp]. (3R)-3-Hydroxydecanoyl-[acyl-carrier protein] <=> trans-Dec-2-enoyl-[acp] + H2O (R04535, EC 4.2.1.59). Catalysed by 3-hydroxyacyl-[acyl-carrier-protein] dehydratase: Toce_2008.
16) trans-Dec-2-enoyl-[acp] <=> Decanoyl-[acp]. Decanoyl-[acp] + NAD+ <=> trans-Dec-2-enoyl-[acp] + NADH + H+ (R04961, EC 1.3.1.9). Catalysed by enoyl-[acyl-carrier protein] reductase II: Toce_1055.
17) Decanoyl-[acp] + Malonyl-[acyl-carrier protein] <=> 3-Oxododecanoyl-[acp]. Decanoyl-[acp] + Malonyl-[acyl-carrier protein] <=> 3-Oxododecanoyl-[acp] + CO2 + Acyl-carrier protein (R04963, EC 2.3.1.179). Catalysed by 3-oxoacyl-[acyl-carrier-protein] synthase II: Toce_1059.
18) 3-Oxododecanoyl-[acp] <=> (3R)-3-Hydroxydodecanoyl-[acyl-carrier protein]. (3R)-3-Hydroxydodecanoyl-[acyl-carrier protein] + NADP+ <=> 3-Oxododecanoyl-[acp] + NADPH + H+ (R04964, EC 1.1.1.100). Catalysed by 3-oxoacyl-[acyl-carrier protein] reductase: Toce_1057.
19) (3R)-3-Hydroxydodecanoyl-[acyl-carrier protein] <=> trans-Dodec-2-enoyl-[acp]. (3R)-3-Hydroxydodecanoyl-[acyl-carrier protein] <=> trans-Dodec-2-enoyl-[acp] + H2O (R04965, EC 4.2.1.59). Catalysed by 3-hydroxyacyl-[acyl-carrier-protein] dehydratase: Toce_2008.
20) trans-Dodec-2-enoyl-[acp] <=> Dodecanoyl-[acyl-carrier protein]. Dodecanoyl-[acyl-carrier protein] + NAD+ <=> trans-Dodec-2-enoyl-[acp] + NADH + H+ (R04724, EC 1.3.1.9). Catalysed by enoyl-[acyl-carrier protein] reductase II: Toce_1055.
21) Dodecanoyl-[acyl-carrier protein] + Malonyl-[acyl-carrier protein] <=> 3-Oxotetradecanoyl-[acp]. Dodecanoyl-[acyl-carrier protein] + Malonyl-[acyl-carrier protein] <=> 3-Oxotetradecanoyl-[acp] + CO2 + Acyl-carrier protein (R04726, EC 2.3.1.179). Catalysed by 3-oxoacyl-[acyl-carrier-protein] synthase II: Toce_1059.
22) 3-Oxotetradecanoyl-[acp] <=> (3R)-3-Hydroxytetradecanoyl-[acyl-carrier protein]. (3R)-3-Hydroxytetradecanoyl-[acyl-carrier protein] + NADP+ <=> 3-Oxotetradecanoyl-[acp] + NADPH + H+ (R04566, EC 1.1.1.100). Catalysed by 3-oxoacyl-[acyl-carrier protein] reductase: Toce_1057.
23) (3R)-3-Hydroxytetradecanoyl-[acyl-carrier protein] <=> trans-Tetradec-2-enoyl-[acp]. (3R)-3-Hydroxytetradecanoyl-[acyl-carrier protein] <=> trans-Tetradec-2-enoyl-[acp] + H2O (R04568, EC 4.2.1.59). Catalysed by 3-hydroxyacyl-[acyl-carrier-protein] dehydratase: Toce_2008.
24) trans-Tetradec-2-enoyl-[acp] <=> Tetradecanoyl-[acp]. Tetradecanoyl-[acp] + NAD+ <=> trans-Tetradec-2-enoyl-[acp] + NADH + H+ (R04966, EC 1.3.1.9). Catalysed by enoyl-[acyl-carrier protein] reductase II: Toce_1055.
25) Tetradecanoyl-[acp] + Malonyl-[acyl-carrier protein] <=> 3-Oxohexadecanoyl-[acp]. Tetradecanoyl-[acp] + Malonyl-[acyl-carrier protein] <=> 3-Oxohexadecanoyl-[acp] + CO2 + Acyl-carrier protein (R04968, EC 2.3.1.179). Catalysed by 3-oxoacyl-[acyl-carrier-protein] synthase II: Toce_1059.
26) 3-Oxohexadecanoyl-[acp] <=> (3R)-3-Hydroxypalmitoyl-[acyl-carrier protein]. (3R)-3-Hydroxypalmitoyl-[acyl-carrier protein] + NADP+ <=> 3-Oxohexadecanoyl-[acp] + NADPH + H+ (R04543, EC 1.1.1.100). Catalysed by 3-oxoacyl-[acyl-carrier protein] reductase: Toce_1057.
27) (3R)-3-Hydroxypalmitoyl-[acyl-carrier protein] <=> trans-Hexadec-2-enoyl-[acp]. (3R)-3-Hydroxypalmitoyl-[acyl-carrier protein] <=> trans-Hexadec-2-enoyl-[acp] + H2O (R04544, EC 4.2.1.59). Catalysed by 3-hydroxyacyl-[acyl-carrier-protein] dehydratase: Toce_2008.
28) trans-Hexadec-2-enoyl-[acp] <=> Hexadecanoyl-[acp]. Hexadecanoyl-[acp] + NAD+ <=> trans-Hexadec-2-enoyl-[acp] + NADH + H+ (R04969, EC 1.3.1.9). Catalysed by enoyl-[acyl-carrier protein] reductase II: Toce_1055.

## Glycolysis (Embden-Meyerhof pathway), glucose => pyruvate (module M00001, complete in this genome)
1) alpha-D-Glucose <=> alpha-D-Glucose 6-phosphate. ATP + alpha-D-Glucose <=> ADP + alpha-D-Glucose 6-phosphate (R01786, EC 2.7.1.2). Catalysed by glucokinase: Toce_1809.
2) alpha-D-Glucose 6-phosphate <=> D-Fructose 6-phosphate (R13199, EC 5.3.1.9). Catalysed by glucose/mannose-6-phosphate isomerase: Toce_0846.
3) D-Fructose 6-phosphate <=> D-Fructose 1,6-bisphosphate. ATP + D-Fructose 6-phosphate <=> ADP + D-Fructose 1,6-bisphosphate (R00756, EC 2.7.1.11). Catalysed by 6-phosphofructokinase 1: Toce_0870.
4) D-Fructose 1,6-bisphosphate <=> Glycerone phosphate + D-Glyceraldehyde 3-phosphate (R01068, EC 4.1.2.13). Catalysed by fructose 1,6-bisphosphate aldolase/phosphatase: fructose-bisphosphate aldolase (Toce_0360); fructose-bisphosphate aldolase, class II: Toce_1810, Toce_1875.
5) Glycerone phosphate <=> D-Glyceraldehyde 3-phosphate. D-Glyceraldehyde 3-phosphate <=> Glycerone phosphate (R01015, EC 5.3.1.1). Catalysed by triosephosphate isomerase (TIM): Toce_1852.
6) D-Glyceraldehyde 3-phosphate <=> 3-Phospho-D-glyceroyl phosphate. D-Glyceraldehyde 3-phosphate + Orthophosphate + NAD+ <=> 3-Phospho-D-glyceroyl phosphate + NADH + H+ (R01061, EC 1.2.1.12). Catalysed by glyceraldehyde 3-phosphate dehydrogenase (phosphorylating): Toce_1855, Toce_2092.
7) 3-Phospho-D-glyceroyl phosphate <=> 3-Phospho-D-glycerate. ATP + 3-Phospho-D-glycerate <=> ADP + 3-Phospho-D-glyceroyl phosphate (R01512, EC 2.7.2.3). Catalysed by phosphoglycerate kinase: Toce_1853.
8) 3-Phospho-D-glycerate <=> 2-Phospho-D-glycerate. 2-Phospho-D-glycerate <=> 3-Phospho-D-glycerate (R01518, EC 5.4.2.12). Catalysed by 2,3-bisphosphoglycerate-independent phosphoglycerate mutase: Toce_1851.
9) 2-Phospho-D-glycerate <=> Phosphoenolpyruvate. 2-Phospho-D-glycerate <=> Phosphoenolpyruvate + H2O (R00658, EC 4.2.1.11). Catalysed by enolase 1/2/3: Toce_1850.
10) Phosphoenolpyruvate <=> Pyruvate. ATP + Pyruvate <=> ADP + Phosphoenolpyruvate (R00200, EC 2.7.1.40). Catalysed by pyruvate kinase: Toce_0871.

## Cobalamin biosynthesis, cobyrinate a,c-diamide => cobalamin (module M00122, complete in this genome)
1) Cob(II)yrinate a,c diamide <=> Adenosyl cobyrinate a,c diamide. 2 ATP + 2 Cob(II)yrinate a,c diamide + [Reduced NADPH---hemoprotein reductase] <=> 2 Triphosphate + 2 Adenosyl cobyrinate a,c diamide + [Oxidized NADPH---hemoprotein reductase] (R12184, EC 2.5.1.17). Catalysed by cob(I)alamin adenosyltransferase: Toce_1083.
2) Adenosyl cobyrinate a,c diamide <=> Adenosyl cobyrinate hexaamide. Adenosyl cobyrinate a,c diamide + 4 L-Glutamine + 4 ATP + 4 H2O <=> Adenosyl cobyrinate hexaamide + 4 L-Glutamate + 4 Orthophosphate + 4 ADP (R05225, EC 6.3.5.10). Catalysed by adenosylcobyric acid synthase: Toce_0449.
3) Adenosyl cobyrinate hexaamide <=> Adenosyl cobinamide. ATP + Adenosyl cobyrinate hexaamide + (R)-1-Aminopropan-2-ol <=> ADP + Orthophosphate + Adenosyl cobinamide (R07302, EC 6.3.1.10). Catalysed by adenosylcobinamide-phosphate synthase: Toce_1421.
4) Adenosyl cobinamide <=> Adenosyl cobinamide phosphate. Adenosyl cobinamide + ATP <=> Adenosyl cobinamide phosphate + ADP (R05221, EC 2.7.1.156). Catalysed by adenosylcobinamide kinase / adenosylcobinamide-phosphate guanylyltransferase: Toce_1424. Alternatively: Adenosyl cobinamide + GTP <=> Adenosyl cobinamide phosphate + GDP (R06558, EC 2.7.1.156). Catalysed by adenosylcobinamide kinase / adenosylcobinamide-phosphate guanylyltransferase: Toce_1424.
* Alternative to steps 3-4: Adenosyl cobyrinate hexaamide <=> Adenosyl cobinamide phosphate. Adenosyl cobyrinate hexaamide + D-1-Aminopropan-2-ol O-phosphate + ATP <=> Adenosyl cobinamide phosphate + ADP + Orthophosphate (R06529, EC 6.3.1.10). Catalysed by adenosylcobinamide-phosphate synthase: Toce_1421.
5) Adenosyl cobinamide phosphate <=> Adenosine-GDP-cobinamide. Adenosyl cobinamide phosphate + GTP <=> Adenosine-GDP-cobinamide + Diphosphate (R05222, EC 2.7.7.62). Catalysed by adenosylcobinamide kinase / adenosylcobinamide-phosphate guanylyltransferase: Toce_1424.
6) New starting compound: Dimethylbenzimidazole <=> N1-(5-Phospho-alpha-D-ribosyl)-5,6-dimethylbenzimidazole. Nicotinate D-ribonucleotide + Dimethylbenzimidazole <=> Nicotinate + N1-(5-Phospho-alpha-D-ribosyl)-5,6-dimethylbenzimidazole + H+ (R04148, EC 2.4.2.21). Catalysed by nicotinate-nucleotide--dimethylbenzimidazole phosphoribosyltransferase: Toce_0158.
7) N1-(5-Phospho-alpha-D-ribosyl)-5,6-dimethylbenzimidazole <=> alpha-Ribazole. N1-(5-Phospho-alpha-D-ribosyl)-5,6-dimethylbenzimidazole + H2O <=> alpha-Ribazole + Orthophosphate (R04594, EC 3.1.3.73). Catalysed by alpha-ribazole phosphatase: Toce_1419.
8) Adenosine-GDP-cobinamide + alpha-Ribazole <=> Cobamide coenzyme. Cobamide coenzyme + GMP <=> Adenosine-GDP-cobinamide + alpha-Ribazole (R05223, EC 2.7.8.26). Catalysed by adenosylcobinamide-GDP ribazoletransferase: Toce_1420.

## Reductive acetyl-CoA pathway (Wood-Ljungdahl pathway) (module M00377, complete in this genome)
1) CO2 <=> CO. CO + H2O + 2 Oxidized ferredoxin <=> CO2 + 2 Reduced ferredoxin + 2 H+ (R07157, EC 1.2.7.4). Catalysed by anaerobic carbon-monoxide dehydrogenase iron sulfur subunit: Toce_0382, Toce_0799; anaerobic carbon-monoxide dehydrogenase catalytic subunit: Toce_0335, Toce_0761, Toce_0800.
2) From the substrate of step 1: CO2 <=> Formate. Formate + NADP+ <=> CO2 + NADPH + H+ (R00134, EC 1.17.1.10). Catalysed by formate dehydrogenase (NADP+) alpha subunit: Toce_0785. Alternatively: CO2 + Hydrogen <=> Formate (R12754, EC 1.17.98.5, 1.17.98.-). Catalysed by iron hydrogenase HydA2: Toce_0786.
3) Formate + Tetrahydrofolate <=> 10-Formyltetrahydrofolate. Tetrahydrofolate + Formate + ATP <=> ADP + Orthophosphate + 10-Formyltetrahydrofolate (R00943, EC 6.3.4.3). Catalysed by formate--tetrahydrofolate ligase: Toce_0802.
4) 10-Formyltetrahydrofolate <=> 5,10-Methenyltetrahydrofolate. 5,10-Methenyltetrahydrofolate + H2O <=> 10-Formyltetrahydrofolate + H+ (R01655, EC 3.5.4.9). Catalysed by methylenetetrahydrofolate dehydrogenase (NADP+) / methenyltetrahydrofolate cyclohydrolase: 5 (Toce_0805); methenyltetrahydrofolate cyclohydrolase: Toce_0804, Toce_1472.
5) 5,10-Methenyltetrahydrofolate <=> 5,10-Methylenetetrahydrofolate. 5,10-Methylenetetrahydrofolate + NADP+ <=> 5,10-Methenyltetrahydrofolate + NADPH (R01220, EC 1.5.1.5). Catalysed by methylenetetrahydrofolate dehydrogenase (NADP+) / methenyltetrahydrofolate cyclohydrolase: 5.
6) 5,10-Methylenetetrahydrofolate <=> 5-Methyltetrahydrofolate. 5-Methyltetrahydrofolate + NAD+ <=> 5,10-Methylenetetrahydrofolate + NADH + H+ (R07168, EC 1.5.1.54). Catalysed by methylenetetrahydrofolate reductase (NADH): Toce_0807, Toce_1081.
7) CO + 5-Methyltetrahydrofolate => Tetrahydrofolate + Acetyl-CoA. 5-Methyltetrahydrofolate + Co(I) corrinoid protein + H+ <=> Methyl-Co(III) corrinoid protein + Tetrahydrofolate (R02289, EC 2.1.1.258). Catalysed by 5-methyltetrahydrofolate corrinoid/iron sulfur protein methyltransferase: Toce_0796, Toce_0812, Toce_1080. Then: Acetyl-CoA + Co(I) corrinoid protein + H+ <=> CO + Methyl-Co(III) corrinoid protein + CoA (R08433, EC 2.3.1.169). Catalysed by acetyl-CoA synthase: Toce_0813. Alternatively: Tetrahydrofolate + Acetyl-CoA <=> 5-Methyltetrahydrofolate + CoA + CO (R10243, EC 2.1.1.258, 2.3.1.169). Catalysed by acetyl-CoA decarbonylase/synthase, CODH/ACS complex subunit delta: Toce_0810; acetyl-CoA decarbonylase/synthase, CODH/ACS complex subunit gamma: Toce_0811; acetyl-CoA synthase: Toce_0813; 5-methyltetrahydrofolate corrinoid/iron sulfur protein methyltransferase: Toce_0796, Toce_0812, Toce_1080.

## Lysine biosynthesis, DAP aminotransferase pathway, aspartate => lysine (module M00527, complete in this genome)
1) L-Aspartate <=> 4-Phospho-L-aspartate. ATP + L-Aspartate <=> ADP + 4-Phospho-L-aspartate (R00480, EC 2.7.2.4). Catalysed by aspartate kinase: Toce_0625.
2) 4-Phospho-L-aspartate <=> L-Aspartate 4-semialdehyde. L-Aspartate 4-semialdehyde + Orthophosphate + NADP+ <=> 4-Phospho-L-aspartate + NADPH + H+ (R02291, EC 1.2.1.11). Catalysed by aspartate-semialdehyde dehydrogenase: Toce_0624.
3) L-Aspartate 4-semialdehyde <=> (2S,4S)-4-Hydroxy-2,3,4,5-tetrahydrodipicolinate. L-Aspartate 4-semialdehyde + Pyruvate <=> (2S,4S)-4-Hydroxy-2,3,4,5-tetrahydrodipicolinate + H2O (R10147, EC 4.3.3.7). Catalysed by 4-hydroxy-tetrahydrodipicolinate synthase: Toce_0017.
4) (2S,4S)-4-Hydroxy-2,3,4,5-tetrahydrodipicolinate <=> 2,3,4,5-Tetrahydrodipicolinate. 2,3,4,5-Tetrahydrodipicolinate + NAD+ + H2O <=> (2S,4S)-4-Hydroxy-2,3,4,5-tetrahydrodipicolinate + NADH + H+ (R04198, EC 1.17.1.8). Catalysed by 4-hydroxy-tetrahydrodipicolinate reductase: Toce_0889. Alternatively: 2,3,4,5-Tetrahydrodipicolinate + NADP+ + H2O <=> (2S,4S)-4-Hydroxy-2,3,4,5-tetrahydrodipicolinate + NADPH + H+ (R04199, EC 1.17.1.8). Catalysed by 4-hydroxy-tetrahydrodipicolinate reductase: Toce_0889.
5) 2,3,4,5-Tetrahydrodipicolinate <=> LL-2,6-Diaminoheptanedioate. LL-2,6-Diaminoheptanedioate + 2-Oxoglutarate <=> 2,3,4,5-Tetrahydrodipicolinate + L-Glutamate + H2O (R07613, EC 2.6.1.83). Catalysed by LL-diaminopimelate aminotransferase: Toce_1019.
6) LL-2,6-Diaminoheptanedioate <=> meso-2,6-Diaminoheptanedioate (R02735, EC 5.1.1.7). Catalysed by diaminopimelate epimerase: Toce_1018.
7) meso-2,6-Diaminoheptanedioate <=> L-Lysine. meso-2,6-Diaminoheptanedioate <=> L-Lysine + CO2 (R00451, EC 4.1.1.20). Catalysed by diaminopimelate decarboxylase: Toce_1137.

## Gluconeogenesis, oxaloacetate => fructose-6P (module M00003, complete in this genome)
1) Oxaloacetate <=> Phosphoenolpyruvate. ATP + Oxaloacetate <=> ADP + Phosphoenolpyruvate + CO2 (R00341, EC 4.1.1.49). Catalysed by phosphoenolpyruvate carboxykinase (ATP): Toce_0101.
2) Phosphoenolpyruvate <=> 2-Phospho-D-glycerate. Reaction R00658 (Toce_1850), as in step 9 of module M00001.
3) 2-Phospho-D-glycerate <=> 3-Phospho-D-glycerate. Reaction R01518 (Toce_1851), as in step 8 of module M00001.
4) 3-Phospho-D-glycerate <=> 3-Phospho-D-glyceroyl phosphate. Reaction R01512 (Toce_1853), as in step 7 of module M00001.
5) 3-Phospho-D-glyceroyl phosphate <=> D-Glyceraldehyde 3-phosphate. Reaction R01061 (Toce_1855, Toce_2092), as in step 6 of module M00001.
6) D-Glyceraldehyde 3-phosphate <=> Glycerone phosphate. Reaction R01015 (Toce_1852), as in step 5 of module M00001.
7) Glycerone phosphate + D-Glyceraldehyde 3-phosphate <=> D-Fructose 1,6-bisphosphate. Reaction R01068 (fructose-bisphosphate aldolase, Toce_1810, Toce_1875), as in step 4 of module M00001.
8) D-Fructose 1,6-bisphosphate <=> D-Fructose 6-phosphate. D-Fructose 1,6-bisphosphate + H2O <=> D-Fructose 6-phosphate + Orthophosphate (R00762, EC 3.1.3.11). Catalysed by fructose 1,6-bisphosphate aldolase/phosphatase: fructose-bisphosphate aldolase.

## UDP-MurNAc biosynthesis, Fru-6P => UDP-MurNAc (module M00995, complete in this genome)
1) D-Fructose 6-phosphate <=> D-Glucosamine 6-phosphate. L-Glutamine + D-Fructose 6-phosphate <=> L-Glutamate + D-Glucosamine 6-phosphate (R00768, EC 2.6.1.16). Catalysed by glutamine---fructose-6-phosphate transaminase (isomerizing): Toce_1967.
2) D-Glucosamine 6-phosphate <=> alpha-D-Glucosamine 1-phosphate. alpha-D-Glucosamine 1-phosphate <=> D-Glucosamine 6-phosphate (R02060, EC 5.4.2.10). Catalysed by phosphoglucosamine mutase: Toce_1968.
3) alpha-D-Glucosamine 1-phosphate <=> N-Acetyl-alpha-D-glucosamine 1-phosphate. Acetyl-CoA + alpha-D-Glucosamine 1-phosphate <=> CoA + N-Acetyl-alpha-D-glucosamine 1-phosphate (R05332, EC 2.3.1.157). Catalysed by bifunctional UDP-N-acetylglucosamine pyrophosphorylase / glucosamine-1-phosphate N-acetyltransferase: Toce_0048.
4) N-Acetyl-alpha-D-glucosamine 1-phosphate <=> UDP-N-acetyl-alpha-D-glucosamine. UTP + N-Acetyl-alpha-D-glucosamine 1-phosphate <=> Diphosphate + UDP-N-acetyl-alpha-D-glucosamine (R00416, EC 2.7.7.23). Catalysed by bifunctional UDP-N-acetylglucosamine pyrophosphorylase / glucosamine-1-phosphate N-acetyltransferase: Toce_0048.
5) UDP-N-acetyl-alpha-D-glucosamine <=> UDP-N-acetyl-3-(1-carboxyvinyl)-D-glucosamine. Phosphoenolpyruvate + UDP-N-acetyl-alpha-D-glucosamine <=> UDP-N-acetyl-3-(1-carboxyvinyl)-D-glucosamine + Orthophosphate (R00660, EC 2.5.1.7). Catalysed by UDP-N-acetylglucosamine 1-carboxyvinyltransferase: Toce_0954, Toce_2016.
6) UDP-N-acetyl-3-(1-carboxyvinyl)-D-glucosamine <=> UDP-N-acetylmuramate. UDP-N-acetylmuramate + NAD+ <=> UDP-N-acetyl-3-(1-carboxyvinyl)-D-glucosamine + NADH + H+ (R03191, EC 1.3.1.98). Catalysed by UDP-N-acetylmuramate dehydrogenase: Toce_0851. Alternatively: UDP-N-acetylmuramate + NADP+ <=> UDP-N-acetyl-3-(1-carboxyvinyl)-D-glucosamine + NADPH + H+ (R03192, EC 1.3.1.98). Catalysed by UDP-N-acetylmuramate dehydrogenase: Toce_0851.

## Guanine ribonucleotide biosynthesis, IMP => GDP,GTP (module M00050, complete in this genome)
1) IMP <=> Xanthosine 5'-phosphate. IMP + NAD+ + H2O <=> Xanthosine 5'-phosphate + NADH + H+ (R01130, EC 1.1.1.205). Catalysed by IMP dehydrogenase: Toce_2129.
2) Xanthosine 5'-phosphate <=> GMP. ATP + Xanthosine 5'-phosphate + Ammonia <=> AMP + Diphosphate + GMP (R01230, EC 6.3.5.2). Catalysed by GMP synthase (glutamine-hydrolysing): Toce_0353. Alternatively: ATP + Xanthosine 5'-phosphate + L-Glutamine + H2O <=> AMP + Diphosphate + GMP + L-Glutamate (R01231, EC 6.3.5.2). Catalysed by GMP synthase (glutamine-hydrolysing): Toce_0353.
3) GMP <=> GDP. ATP + GMP <=> ADP + GDP (R00332, EC 2.7.4.8). Catalysed by guanylate kinase: Toce_1022.
4) GDP <=> GTP. ATP + GDP <=> ADP + GTP (R00330, EC 2.7.4.6). Catalysed by nucleoside-diphosphate kinase: Toce_1649.

## Pyrimidine ribonucleotide biosynthesis, UMP => UDP/UTP,CDP/CTP (module M00052, complete in this genome)
1) UMP <=> UDP. ATP + UMP <=> ADP + UDP (R00158, EC 2.7.4.22). Catalysed by uridylate kinase: Toce_1255.
2) UDP <=> UTP. ATP + UDP <=> ADP + UTP (R00156, EC 2.7.4.6). Catalysed by nucleoside-diphosphate kinase: Toce_1649.
3) UTP <=> CTP. ATP + UTP + Ammonia <=> ADP + Orthophosphate + CTP (R00571, EC 6.3.4.2). Catalysed by CTP synthase: Toce_2181. Alternatively: ATP + UTP + L-Glutamine + H2O <=> ADP + Orthophosphate + CTP + L-Glutamate (R00573, EC 6.3.4.2). Catalysed by CTP synthase: Toce_2181.
4) CTP <=> CDP. ATP + CDP <=> ADP + CTP (R00570, EC 2.7.4.6). Catalysed by nucleoside-diphosphate kinase: Toce_1649.

## Pentose phosphate pathway, non-oxidative phase, fructose-6P => ribose-5P (module M00007, complete in this genome)
1) D-Fructose 6-phosphate + D-Glyceraldehyde 3-phosphate <=> D-Erythrose 4-phosphate + D-Xylulose 5-phosphate (R01067, EC 2.2.1.1). Catalysed by transketolase: Toce_1701, Toce_1702.
2) D-Erythrose 4-phosphate + D-Fructose 6-phosphate <=> Sedoheptulose 7-phosphate + D-Glyceraldehyde 3-phosphate. Sedoheptulose 7-phosphate + D-Glyceraldehyde 3-phosphate <=> D-Erythrose 4-phosphate + D-Fructose 6-phosphate (R08575, EC 2.2.1.2). Catalysed by transaldolase: Toce_1440.
3) Sedoheptulose 7-phosphate + D-Glyceraldehyde 3-phosphate <=> D-Ribose 5-phosphate + D-Xylulose 5-phosphate (R01641, EC 2.2.1.1). Catalysed by transketolase: Toce_1701, Toce_1702.
4) D-Xylulose 5-phosphate <=> D-Ribulose 5-phosphate. D-Ribulose 5-phosphate <=> D-Xylulose 5-phosphate (R01529, EC 5.1.3.1). Catalysed by ribulose-phosphate 3-epimerase: Toce_1033.
5) D-Ribulose 5-phosphate <=> D-Ribose 5-phosphate. D-Ribose 5-phosphate <=> D-Ribulose 5-phosphate (R01056, EC 5.3.1.6). Catalysed by ribose 5-phosphate isomerase B: Toce_2066.

## Coenzyme A biosynthesis, pantothenate => CoA (module M00120, complete in this genome)
1) Pantothenate <=> D-4'-Phosphopantothenate. ATP + Pantothenate <=> ADP + D-4'-Phosphopantothenate (R03018, EC 2.7.1.33). Catalysed by type III pantothenate kinase: Toce_2084.
2) D-4'-Phosphopantothenate <=> (R)-4'-Phosphopantothenoyl-L-cysteine. CTP + D-4'-Phosphopantothenate + L-Cysteine <=> CMP + Diphosphate + (R)-4'-Phosphopantothenoyl-L-cysteine (R04231, EC 6.3.2.5). Catalysed by phosphopantothenoylcysteine decarboxylase / phosphopantothenate---cysteine ligase: Toce_1024.
3) (R)-4'-Phosphopantothenoyl-L-cysteine <=> Pantetheine 4'-phosphate. (R)-4'-Phosphopantothenoyl-L-cysteine <=> Pantetheine 4'-phosphate + CO2 (R03269, EC 4.1.1.36). Catalysed by phosphopantothenoylcysteine decarboxylase / phosphopantothenate---cysteine ligase: Toce_1024.
4) Pantetheine 4'-phosphate <=> Dephospho-CoA. ATP + Pantetheine 4'-phosphate <=> Diphosphate + Dephospho-CoA (R03035, EC 2.7.7.3). Catalysed by pantetheine-phosphate adenylyltransferase: Toce_1041.
5) Dephospho-CoA <=> CoA. ATP + Dephospho-CoA <=> ADP + CoA (R00130, EC 2.7.1.24). Catalysed by dephospho-CoA kinase: Toce_1652.

## Adenine ribonucleotide biosynthesis, IMP => ADP,ATP (module M00049, complete in this genome)
1) IMP <=> N6-(1,2-Dicarboxyethyl)-AMP. GTP + IMP + L-Aspartate <=> GDP + Orthophosphate + N6-(1,2-Dicarboxyethyl)-AMP (R01135, EC 6.3.4.4). Catalysed by adenylosuccinate synthase: Toce_2248.
2) N6-(1,2-Dicarboxyethyl)-AMP <=> AMP. N6-(1,2-Dicarboxyethyl)-AMP <=> Fumarate + AMP (R01083, EC 4.3.2.2). Catalysed by adenylosuccinate lyase: Toce_1174.
3) AMP <=> ADP. ATP + AMP <=> 2 ADP (R00127, EC 2.7.4.3). Catalysed by adenylate kinase: Toce_0139.
4) ADP <=> ATP. ATP + NDP <=> ADP + Nucleoside triphosphate (R00331, EC 2.7.4.6). Catalysed by nucleoside-diphosphate kinase: Toce_1649.

## Polyamine biosynthesis, arginine => agmatine => putrescine => spermidine (module M00133, complete in this genome)
1) L-Arginine <=> Agmatine. L-Arginine <=> Agmatine + CO2 (R00566, EC 4.1.1.19). Catalysed by arginine decarboxylase: Toce_0010, Toce_2199.
2) Agmatine <=> Putrescine. Agmatine + H2O <=> Putrescine + Urea (R01157, EC 3.5.3.11). Catalysed by agmatinase: Toce_1150.
3) New starting compound: S-Adenosyl-L-methionine <=> S-Adenosylmethioninamine. S-Adenosyl-L-methionine + H+ <=> S-Adenosylmethioninamine + CO2 (R00178, EC 4.1.1.50). Catalysed by S-adenosylmethionine decarboxylase: Toce_1158.
4) S-Adenosylmethioninamine + Putrescine <=> Spermidine. S-Adenosylmethioninamine + Putrescine <=> 5'-Methylthioadenosine + Spermidine (R01920, EC 2.5.1.16). Catalysed by spermidine synthase: Toce_1149.

## Histidine degradation, histidine => N-formiminoglutamate => glutamate (module M00045, complete in this genome)
1) L-Histidine <=> Urocanate. L-Histidine <=> Urocanate + Ammonia (R01168, EC 4.3.1.3). Catalysed by histidine ammonia-lyase: Toce_1476.
2) Urocanate <=> 4-Imidazolone-5-propanoate. 4-Imidazolone-5-propanoate <=> Urocanate + H2O (R02914, EC 4.2.1.49). Catalysed by urocanate hydratase: Toce_1475.
3) 4-Imidazolone-5-propanoate <=> N-Formimino-L-glutamate. 4-Imidazolone-5-propanoate + H2O <=> N-Formimino-L-glutamate (R02288, EC 3.5.2.7). Catalysed by imidazolonepropionase: Toce_1473.
4) N-Formimino-L-glutamate <=> N-Formyl-L-glutamate. Reaction R02286. No gene is listed for this step.
5) N-Formyl-L-glutamate <=> L-Glutamate. Reaction R00525. No gene is listed for this step.
* Alternative to steps 4-5: N-Formimino-L-glutamate <=> L-Glutamate. 5-Formiminotetrahydrofolate + L-Glutamate <=> Tetrahydrofolate + N-Formimino-L-glutamate (R02287, EC 2.1.2.5). Catalysed by glutamate formiminotransferase / 5-formyltetrahydrofolate cyclo-ligase: Toce_1474.

## Lipoic acid biosynthesis, plants and bacteria, octanoyl-ACP => dihydrolipoyl-E2/H (module M00881, complete in this genome)
1) Octanoyl-[acp] <=> [Lipoyl-carrier protein E2]-N6-octanoyl-L-lysine. Octanoyl-[acp] + Lipoyl-carrier protein E2 <=> [Lipoyl-carrier protein E2]-N6-octanoyl-L-lysine + Acyl-carrier protein (R12427, EC 2.3.1.181). Catalysed by lipoyl(octanoyl) transferase: Toce_0610.
2) [Lipoyl-carrier protein E2]-N6-octanoyl-L-lysine <=> Enzyme N6-(dihydrolipoyl)lysine. [Lipoyl-carrier protein E2]-N6-octanoyl-L-lysine + [Fe-S] cluster scaffold protein carrying a [4Fe-4S]2+ cluster + 2 S-Adenosyl-L-methionine + 2 Reduced [2Fe-2S] ferredoxin + 8 H+ <=> Enzyme N6-(dihydrolipoyl)lysine + [Fe-S] cluster scaffold protein + 2 Hydrogen sulfide + 4 Fe2+ + 2 L-Methionine + 2 5'-Deoxyadenosine + 2 Oxidized [2Fe-2S] ferredoxin (R12423, EC 2.8.1.8). Catalysed by lipoyl synthase: Toce_0611.
3) From the substrate of step 1: Octanoyl-[acp] <=> [Glycine cleavage system H]-N6-octanoyl-L-lysine. Octanoyl-[acp] + Glycine cleavage system H <=> [Glycine cleavage system H]-N6-octanoyl-L-lysine + Acyl-carrier protein (R12428, EC 2.3.1.181). Catalysed by lipoyl(octanoyl) transferase: Toce_0610.
4) [Glycine cleavage system H]-N6-octanoyl-L-lysine <=> Dihydrolipoylprotein. [Glycine cleavage system H]-N6-octanoyl-L-lysine + [Fe-S] cluster scaffold protein carrying a [4Fe-4S]2+ cluster + 2 S-Adenosyl-L-methionine + 2 Reduced [2Fe-2S] ferredoxin + 8 H+ <=> Dihydrolipoylprotein + [Fe-S] cluster scaffold protein + 2 Hydrogen sulfide + 4 Fe2+ + 2 L-Methionine + 2 5'-Deoxyadenosine + 2 Oxidized [2Fe-2S] ferredoxin (R12424, EC 2.8.1.8). Catalysed by lipoyl synthase: Toce_0611.

## Thiamine salvage pathway, HMP/HET => TMP (module M00899, complete in this genome)
1) 5-(2-Hydroxyethyl)-4-methylthiazole <=> 4-Methyl-5-(2-phosphooxyethyl)thiazole. ATP + 5-(2-Hydroxyethyl)-4-methylthiazole <=> ADP + 4-Methyl-5-(2-phosphooxyethyl)thiazole (R04448, EC 2.7.1.50). Catalysed by hydroxyethylthiazole kinase: Toce_0642.
2) New starting compound: 4-Amino-5-hydroxymethyl-2-methylpyrimidine <=> 4-Amino-2-methyl-5-(phosphooxymethyl)pyrimidine. ATP + 4-Amino-5-hydroxymethyl-2-methylpyrimidine <=> ADP + 4-Amino-2-methyl-5-(phosphooxymethyl)pyrimidine (R03471, EC 2.7.1.49). Catalysed by hydroxymethylpyrimidine/phosphomethylpyrimidine kinase: Toce_0021.
3) 4-Amino-2-methyl-5-(phosphooxymethyl)pyrimidine <=> 4-Amino-5-hydroxymethyl-2-methylpyrimidine diphosphate. ATP + 4-Amino-2-methyl-5-(phosphooxymethyl)pyrimidine <=> ADP + 4-Amino-5-hydroxymethyl-2-methylpyrimidine diphosphate (R04509, EC 2.7.4.7). Catalysed by hydroxymethylpyrimidine/phosphomethylpyrimidine kinase: Toce_0021.
4) 4-Amino-5-hydroxymethyl-2-methylpyrimidine diphosphate + 4-Methyl-5-(2-phosphooxyethyl)thiazole <=> Thiamin monophosphate. 4-Amino-5-hydroxymethyl-2-methylpyrimidine diphosphate + 4-Methyl-5-(2-phosphooxyethyl)thiazole <=> Diphosphate + Thiamin monophosphate (R03223, EC 2.5.1.3). Catalysed by thiamine-phosphate pyrophosphorylase: Toce_0020.
